Nucleotide interconversion in Pseudoramibacter alactolyticus ATCC 23263
Subsystem of AGORA 1.03 Pseudoramibacter alactolyticus ATCC 23263, a genome-scale metabolic model of Pseudoramibacter alactolyticus ATCC 23263. It holds 48 reactions and 20 genes.

1. Adenylate Kinase (ADK1), EC 2.7.4.3
   AMP + ATP <-> 2 ADP  (cytosol)
   Genes: 887929.3.peg.971

2. adenylate kinase (Inorganic triphosphate) (ADK2), EC 2.7.4.3
   AMP + triphosphate(5-) <-> ADP + Diphosphate  (cytosol)
   Genes: g.3589.peg.2345

3. Adentylate Kinase (GTP) (ADK3), EC 2.7.4.10, 2.7.4.4
   AMP + GTP <-> ADP + GDP  (cytosol)
   Genes: 887929.3.peg.971

4. ADPribose Diphosphatase (ADPRDP), EC 3.6.1.13
   ADPribose + H2O -> AMP + 2 H+ + alpha-D-Ribose 5-phosphate  (cytosol)
   Genes: g.3589.peg.1747

5. Adenylosuccinate Synthase (ADSS), EC 6.3.4.4
   L-aspartate(1-) + GTP + IMP -> N6-(1,2-Dicarboxyethyl)-AMP + GDP + 2 H+ + phosphate  (cytosol)
   Genes: 887929.3.peg.1824

6. 3, 5-Bisphosphate Nucleotidase (BPNT), EC 3.1.3.7, 3.1.3.97
   H2O + adenosine 3,5-bismonophosphate(4-) -> AMP + phosphate  (cytosol)
   Genes: unknown gene

7. Cytidylate Kinase (CMP) (CYTK1), EC 2.7.4.14, 2.7.4.25
   ATP + CMP <-> ADP + CDP  (cytosol)
   Genes: g.3589.peg.1176 or g.3589.peg.2368 or g.3589.peg.903 or g.3589.peg.1395 or g.3589.peg.1285

8. adenylate kinase (CTP) (ADK5)
   AMP + CTP <-> ADP + CDP  (cytosol)
   Genes: 887929.3.peg.971

9. Nucleoside-Diphosphate Kinase (ATP:CDP) (NDPK3), EC 2.7.4.6
   ATP + CDP <-> ADP + CTP  (cytosol)

10. ribonucleoside-triphosphate reductase (CTP) (RNTR3), EC 1.17.4.2
   CTP + Reduced thioredoxin -> dCTP + H2O + Oxidized thioredoxin  (cytosol)
   Genes: g.3589.peg.532

11. adenylate kinase (dCTP) (ADK8)
   AMP + dCTP <-> ADP + dCDP  (cytosol)
   Genes: 887929.3.peg.971

12. Cytidylate Kinase (dCMP) (CYTK2), EC 2.7.4.13, 2.7.4.14, 2.7.4.25
   ATP + dCMP <-> ADP + dCDP  (cytosol)
   Genes: g.3589.peg.1395 or g.3589.peg.903 or g.3589.peg.1176 or g.3589.peg.2368 or g.3589.peg.1285

13. Nucleoside-Diphosphate Kinase (ATP:dCDP) (NDPK7), EC 2.7.4.6
   ATP + dCDP <-> ADP + dCTP  (cytosol)

14. Deoxyguanylate Kinase (dGMP:ATP) (DGK1), EC 2.7.4.12, 2.7.4.13, 2.7.4.8
   ATP + dGMP <-> ADP + dGDP  (cytosol)
   Genes: g.3589.peg.1767 or g.3589.peg.1767

15. adenylate kinase (dGTP) (ADK9)
   AMP + dGTP <-> ADP + dGDP  (cytosol)
   Genes: 887929.3.peg.971

16. Nucleoside-Diphosphate Kinase (ATP:dGDP) (NDPK5), EC 2.7.4.6
   ATP + dGDP <-> ADP + dGTP  (cytosol)

17. IMP Dehydrogenase (IMPD), EC 1.1.1.205
   H2O + IMP + NAD+ -> H+ + NADH + Xanthosine 5-phosphate  (cytosol)
   Genes: 887929.3.peg.2181

18. GMP Synthase (GMPS2), EC 6.3.5.2
   ATP + L-glutamine + H2O + Xanthosine 5-phosphate -> AMP + L-glutamate(1-) + GMP + 2 H+ + Diphosphate  (cytosol)
   Genes: 887929.3.peg.1764

19. Guanylate Kinase (GMP:ATP) (GK1), EC 2.7.4.8
   ATP + GMP <-> ADP + GDP  (cytosol)
   Genes: g.3589.peg.1767 or g.3589.peg.1767

20. guanylate kinase (GMPdATP) (GK2), EC 2.7.4.8
   dATP + GMP <-> dADP + GDP  (cytosol)
   Genes: g.3589.peg.1767

21. adenylate kinase (dATP) (ADK7)
   AMP + dATP <-> ADP + dADP  (cytosol)
   Genes: 887929.3.peg.971

22. Nucleoside-Diphosphate Kinase (ATP:dADP) (NDPK8), EC 2.7.4.6
   ATP + dADP <-> ADP + dATP  (cytosol)

23. ATP:AMP Phosphotransferase Ec:2.7.4.11 (r0345)
   ATP + dAMP(2-) <-> ADP + dADP  (cytosol)
   Genes: g.3589.peg.2345

24. 5-Nucleotidase (GMP) (NTD9), EC 3.1.3.5
   GMP + H2O -> Guanosine + phosphate  (cytosol)

25. Guanosine Aminohydrolase (r1384), EC 3.5.4.15
   Guanosine + H2O + H+ <-> Ammonium + xanthosine  (cytosol)
   Genes: g.3589.peg.2466

26. 5-Nucleotidase (XMP) (NTD10), EC 3.1.3.5
   H2O + Xanthosine 5-phosphate -> phosphate + xanthosine  (cytosol)

27. Nucleoside-Diphosphate Kinase (ATP:GDP) (NDPK1), EC 2.7.4.6
   ATP + GDP <-> ADP + GTP  (cytosol)

28. Nucleoside-Diphosphate Kinase (ATP:UDP) (NDPK2), EC 2.7.4.6
   ATP + UDP <-> ADP + UTP  (cytosol)

29. CTP Synthase (NH3) (CTPS1), EC 6.3.4.2
   ATP + Ammonium + UTP -> ADP + CTP + 2 H+ + phosphate  (cytosol)
   Genes: g.3589.peg.282 or g.3589.peg.1818

30. ribonucleoside-triphosphate reductase (UTP) (RNTR4), EC 1.17.4.2
   Reduced thioredoxin + UTP -> dUTP + H2O + Oxidized thioredoxin  (cytosol)
   Genes: g.3589.peg.532

31. adenylate kinase (dUTP) (ADK11)
   AMP + dUTP <-> ADP + dUDP  (cytosol)
   Genes: 887929.3.peg.971

32. Nucleoside-Diphosphate Kinase (ATP:dUDP) (NDPK6), EC 2.7.4.6
   ATP + dUDP <-> ADP + dUTP  (cytosol)

33. ATP:dUMP Phosphotransferase (URIDK3)
   ATP + dUMP <-> ADP + dUDP  (cytosol)
   Genes: g.3589.peg.18 or g.3589.peg.1767

34. Uridine triphosphate:AMP phosphotransferase (UTPATPT)
   AMP + UTP <-> ADP + UDP  (cytosol)
   Genes: 887929.3.peg.971

35. 5-Nucleotidase (dAMP) (NTD6), EC 3.1.3.5, 3.1.3.89
   dAMP(2-) + H2O -> 2-deoxyadenosine + phosphate  (cytosol)

36. 5-Nucleotidase (AMP) (NTD7), EC 3.1.3.5
   AMP + H2O -> Adenosine + phosphate  (cytosol)

37. Adenosine Kinase (ADNK1), EC 2.7.1.20, 2.7.1.74
   Adenosine + ATP -> ADP + AMP + H+  (cytosol)
   Genes: g.3589.peg.1240

38. 5-Nucleotidase (dGMP) (NTD8), EC 3.1.3.5, 3.1.3.89
   dGMP + H2O -> Deoxyguanosine + phosphate  (cytosol)

39. ribonucleoside-triphosphate reductase (ATP) (RNTR1), EC 1.17.4.2
   ATP + Reduced thioredoxin -> dATP + H2O + Oxidized thioredoxin  (cytosol)
   Genes: g.3589.peg.532

40. ribonucleoside-triphosphate reductase (GTP) (RNTR2), EC 1.17.4.2
   GTP + Reduced thioredoxin -> dGTP + H2O + Oxidized thioredoxin  (cytosol)
   Genes: g.3589.peg.532

41. Thymidine Kinase (ATP:Thymidine) (TMDK1), EC 2.7.1.145, 2.7.1.21
   ATP + Thymidine -> ADP + dTMP + H+  (cytosol)

42. DTMP Kinase (DTMPK), EC 2.7.4.12, 2.7.4.13, 2.7.4.9
   ATP + dTMP -> ADP + dTDP  (cytosol)
   Genes: g.3589.peg.685

43. adenylate kinase (dTTP) (ADK10)
   AMP + dTTP <-> ADP + dTDP  (cytosol)
   Genes: 887929.3.peg.971

44. Nucleoside-Diphosphate Kinase (ATP:dTDP) (NDPK4), EC 2.7.4.6
   ATP + dTDP <-> ADP + dTTP  (cytosol)

45. Nucleoside triphosphate pyrophosphorylase (dttp) (NTPP7), EC 3.6.1.19, 3.6.1.9
   dTTP + H2O -> dTMP + H+ + Diphosphate  (cytosol)

46. UMP Kinase (UMPK), EC 2.7.4.14, 2.7.4.22, 2.7.4.4
   ATP + UMP <-> ADP + UDP  (cytosol)
   Genes: 887929.3.peg.121

47. ITPcytidine 5-phosphotransferase (CYTDK3)
   Cytidine + ITP(3-) -> CMP + H+ + IDP(3-)  (cytosol)
   Genes: g.3589.peg.1285 or g.3589.peg.1176 or g.3589.peg.2368 or g.3589.peg.903 or g.3589.peg.1395

48. Nucleoside-Diphosphate Kinase (ATP:IDP) (NDPK9), EC 2.7.4.6
   ATP + IDP(3-) <-> ADP + ITP(3-)  (cytosol)